Pathway: Biosynthesis of secondary metabolites - Halopseudomonas pelagia (part 2 of 3)
KEGG pathway hpeg01110
Organism: Halopseudomonas pelagia (Prokaryotes > Bacteria > other Gammaproteobacteria > Halopseudomonas)
Projected from a reference pathway through KEGG orthologs, so not all of it need apply to this organism.

Lysine biosynthesis, DAP aminotransferase pathway, aspartate => lysine (module M00527, partly present)
4) (2S,4S)-4-Hydroxy-2,3,4,5-tetrahydrodipicolinate <=> 2,3,4,5-Tetrahydrodipicolinate. 2,3,4,5-Tetrahydrodipicolinate + NAD+ + H2O <=> (2S,4S)-4-Hydroxy-2,3,4,5-tetrahydrodipicolinate + NADH + H+ (R04198, EC 1.17.1.8). Catalysed by 4-hydroxy-tetrahydrodipicolinate reductase: EAO82_04410. Alternatively: 2,3,4,5-Tetrahydrodipicolinate + NADP+ + H2O <=> (2S,4S)-4-Hydroxy-2,3,4,5-tetrahydrodipicolinate + NADPH + H+ (R04199, EC 1.17.1.8). Catalysed by 4-hydroxy-tetrahydrodipicolinate reductase: EAO82_04410.
5) 2,3,4,5-Tetrahydrodipicolinate <=> LL-2,6-Diaminoheptanedioate. Reaction R07613. No gene is listed for this step.
6) LL-2,6-Diaminoheptanedioate <=> meso-2,6-Diaminoheptanedioate (R02735, EC 5.1.1.7). Catalysed by diaminopimelate epimerase: EAO82_00170.
7) meso-2,6-Diaminoheptanedioate <=> L-Lysine. meso-2,6-Diaminoheptanedioate <=> L-Lysine + CO2 (R00451, EC 4.1.1.20). Catalysed by diaminopimelate decarboxylase: lysA (EAO82_00165).

Glyoxylate cycle (module M00012, partly present)
1) Acetyl-CoA + Oxaloacetate <=> Citrate. Citrate + CoA <=> Acetyl-CoA + H2O + Oxaloacetate (R00351, EC 2.3.3.1, 2.3.3.5). Catalysed by citrate synthase: gltA (EAO82_10745); 2-methylcitrate synthase: EAO82_14670.
2) Citrate <=> cis-Aconitate. Citrate <=> cis-Aconitate + H2O (R01325, EC 4.2.1.3). Catalysed by aconitate hydratase: acnA (EAO82_15570); aconitate hydratase 2 / 2-methylisocitrate dehydratase: acnB (EAO82_13430).
3) cis-Aconitate <=> Isocitrate. Isocitrate <=> cis-Aconitate + H2O (R01900, EC 4.2.1.3). Catalysed by aconitate hydratase: acnA; aconitate hydratase 2 / 2-methylisocitrate dehydratase: acnB.
4) Isocitrate <=> Glyoxylate. Isocitrate <=> Succinate + Glyoxylate (R00479, EC 4.1.3.1). Catalysed by isocitrate/methylisocitrate lyase: EAO82_13000.
5) Acetyl-CoA + Glyoxylate <=> (S)-Malate. (S)-Malate + CoA <=> Acetyl-CoA + H2O + Glyoxylate (R00472, EC 2.3.3.9). Catalysed by malate synthase: EAO82_16390, EAO82_19260.
6) (S)-Malate <=> Oxaloacetate. Reaction R00342. No gene is listed for this step.

Trehalose biosynthesis, D-glucose-1P => trehalose (module M00565, partly present)
1) D-Glucose 1-phosphate <=> ADP-glucose. Reaction R00948. No gene is listed for this step.
2) ADP-glucose <=> Amylose. ADP-glucose + Amylose <=> ADP + Amylose (R02421, EC 2.4.1.21). Catalysed by starch synthase: glgA (EAO82_07920).
3) Amylose <=> Starch (R02110, EC 2.4.1.18). Catalysed by 1,4-alpha-glucan branching enzyme: glgB (EAO82_07870).
4) Starch <=> Maltodextrin. Starch + n H2O <=> (n+1) Maltodextrin (R11261, EC 3.2.1.68). Catalysed by isoamylase: glgX (EAO82_07895).
5) Maltodextrin <=> 1-alpha-D-[(1->4)-alpha-D-Glucosyl](n-1)-alpha-D-glucopyranoside (R01824, EC 5.4.99.15). Catalysed by (1->4)-alpha-D-glucan 1-alpha-D-glucosylmutase: treY (EAO82_07905).
6) 1-alpha-D-[(1->4)-alpha-D-Glucosyl](n-1)-alpha-D-glucopyranoside <=> alpha,alpha-Trehalose. 1-alpha-D-[(1->4)-alpha-D-Glucosyl](n-1)-alpha-D-glucopyranoside + H2O <=> alpha,alpha-Trehalose + Maltodextrin (R11256, EC 3.2.1.141). Catalysed by maltooligosyltrehalose trehalohydrolase: treZ (EAO82_07915).

Ornithine-ammonia cycle (module M00978, partly present)
1) Ammonia <=> L-Glutamine. ATP + L-Glutamate + Ammonia <=> ADP + Orthophosphate + L-Glutamine (R00253, EC 6.3.1.2). Catalysed by glutamine synthetase: EAO82_03105, glnT (EAO82_04090), EAO82_04125, EAO82_12415, EAO82_20805, EAO82_20815.
2) L-Glutamine <=> Carbamoyl phosphate. 2 ATP + L-Glutamine + HCO3- + H2O <=> 2 ADP + Orthophosphate + L-Glutamate + Carbamoyl phosphate (R00575, EC 6.3.5.5). Catalysed by carbamoyl-phosphate synthase large subunit: EAO82_04425; carbamoyl-phosphate synthase small subunit: EAO82_04420.
3) Carbamoyl phosphate <=> L-Citrulline. Carbamoyl phosphate + L-Ornithine <=> Orthophosphate + L-Citrulline (R01398, EC 2.1.3.3). Catalysed by ornithine carbamoyltransferase: EAO82_06220, argF (EAO82_08640).
4) L-Citrulline <=> N-(L-Arginino)succinate. ATP + L-Citrulline + L-Aspartate <=> AMP + Diphosphate + N-(L-Arginino)succinate (R01954, EC 6.3.4.5). Catalysed by argininosuccinate synthase: EAO82_10930.
5) N-(L-Arginino)succinate <=> L-Arginine. N-(L-Arginino)succinate <=> Fumarate + L-Arginine (R01086, EC 4.3.2.1). Catalysed by argininosuccinate lyase: argH (EAO82_20785).
6) L-Arginine <=> CO2 + Ammonia. Reaction R13308. No gene is listed for this step.

Pantothenate biosynthesis, valine/L-aspartate => pantothenate (module M00119, partly present)
1) L-Valine <=> 3-Methyl-2-oxobutanoic acid. Reaction R01214 (EAO82_17715), as in step 5 of module M00019.
2) 3-Methyl-2-oxobutanoic acid <=> 2-Dehydropantoate. 5,10-Methylenetetrahydrofolate + 3-Methyl-2-oxobutanoic acid + H2O <=> Tetrahydrofolate + 2-Dehydropantoate (R01226, EC 2.1.2.11). Catalysed by 3-methyl-2-oxobutanoate hydroxymethyltransferase: panB (EAO82_04845).
3) 2-Dehydropantoate <=> (R)-Pantoate. (R)-Pantoate + NADP+ <=> 2-Dehydropantoate + NADPH + H+ (R02472, EC 1.1.1.169). Catalysed by 2-dehydropantoate 2-reductase: EAO82_06790, EAO82_14720.
4) New starting compound: L-Aspartate <=> beta-Alanine. Reaction R00489. No gene is listed for this step.
5) (R)-Pantoate + beta-Alanine <=> Pantothenate. ATP + (R)-Pantoate + beta-Alanine <=> AMP + Diphosphate + Pantothenate (R02473, EC 6.3.2.1). Catalysed by pantoate--beta-alanine ligase: EAO82_04840.

C10-C20 isoprenoid biosynthesis, bacteria (module M00364, partly present)
1) Dimethylallyl diphosphate + Isopentenyl diphosphate <=> Geranyl diphosphate. Dimethylallyl diphosphate + Isopentenyl diphosphate <=> Diphosphate + Geranyl diphosphate (R01658, EC 2.5.1.1). Catalysed by geranylgeranyl diphosphate synthase, type II: EAO82_03885.
2) Geranyl diphosphate + Isopentenyl diphosphate <=> trans,trans-Farnesyl diphosphate. Geranyl diphosphate + Isopentenyl diphosphate <=> Diphosphate + trans,trans-Farnesyl diphosphate (R02003, EC 2.5.1.10). Catalysed by geranylgeranyl diphosphate synthase, type II: EAO82_03885.
3) trans,trans-Farnesyl diphosphate + Isopentenyl diphosphate <=> Geranylgeranyl diphosphate. trans,trans-Farnesyl diphosphate + Isopentenyl diphosphate <=> Diphosphate + Geranylgeranyl diphosphate (R02061, EC 2.5.1.29). Catalysed by geranylgeranyl diphosphate synthase, type II: EAO82_03885.

Further reactions
3-Oxo-OPC8-CoA <=> OPC6-CoA. OPC6-CoA + Acetyl-CoA <=> CoA + 3-Oxo-OPC8-CoA (R07891, EC 2.3.1.16). Catalysed by acetyl-CoA acyltransferase: EAO82_08010, EAO82_09280, fadA (EAO82_14180).
3-Oxo-OPC6-CoA <=> OPC4-CoA. OPC4-CoA + Acetyl-CoA <=> CoA + 3-Oxo-OPC6-CoA (R07895, EC 2.3.1.16). Catalysed by acetyl-CoA acyltransferase: EAO82_08010, EAO82_09280, fadA.
3-Oxo-OPC4-CoA <=> (+)-7-Isojasmonic acid CoA. (+)-7-Isojasmonic acid CoA + Acetyl-CoA <=> CoA + 3-Oxo-OPC4-CoA (R07899, EC 2.3.1.16). Catalysed by acetyl-CoA acyltransferase: EAO82_08010, EAO82_09280, fadA.
Acetyl-CoA <=> Acetoacetyl-CoA. 2 Acetyl-CoA <=> CoA + Acetoacetyl-CoA (R00238, EC 2.3.1.16, 2.3.1.9). Catalysed by acetyl-CoA C-acetyltransferase: EAO82_04800, EAO82_04830, EAO82_08335, EAO82_08930, EAO82_16000, EAO82_18655; acetyl-CoA acyltransferase: EAO82_08010, EAO82_09280, fadA.
trans-Anhydromevalonate 5-phosphate <=> Isopentenyl phosphate. trans-Anhydromevalonate 5-phosphate <=> Isopentenyl phosphate + CO2 (R12895, EC 4.1.1.126). Catalysed by flavin prenyltransferase: EAO82_17265.
1,4-Dihydroxy-2-naphthoyl-CoA <=> 1,4-Dihydroxy-2-naphthoate. 1,4-Dihydroxy-2-naphthoyl-CoA + H2O <=> 1,4-Dihydroxy-2-naphthoate + CoA (R07262, EC 3.1.2.28). Catalysed by 1,4-dihydroxy-2-naphthoyl-CoA hydrolase: EAO82_11400.
2-Phosphoglycolate <=> Glycolate. 2-Phosphoglycolate + H2O <=> Glycolate + Orthophosphate (R01334, EC 3.1.3.18). Catalysed by phosphoglycolate phosphatase: EAO82_13975.
Glycolate + Oxygen <=> Glyoxylate + Hydrogen peroxide (R00475, EC 1.1.3.15). Catalysed by glycolate dehydrogenase FAD-linked subunit: glcD (EAO82_16370); glycolate dehydrogenase FAD-binding subunit: glcE (EAO82_16375); glycolate dehydrogenase iron-sulfur subunit: EAO82_16380.
Hydrogen peroxide <=> Oxygen. 2 Hydrogen peroxide <=> Oxygen + 2 H2O (R00009, EC 1.11.1.6). Catalysed by catalase: EAO82_04710, EAO82_06185.
Glycine <=> L-Serine. 5,10-Methylenetetrahydrofolate + Glycine + H2O <=> Tetrahydrofolate + L-Serine (R00945, EC 2.1.2.1). Catalysed by glycine hydroxymethyltransferase: EAO82_17785.
Hydroxypyruvate <=> D-Glycerate. D-Glycerate + NAD+ <=> Hydroxypyruvate + NADH + H+ (R01388, EC 1.1.1.29). Catalysed by glycerate dehydrogenase: EAO82_05205.
Glycine <=> Ammonia. Glycine + Tetrahydrofolate + NAD+ <=> 5,10-Methylenetetrahydrofolate + Ammonia + CO2 + NADH + H+ (R01221, EC 1.4.1.27). Catalysed by glycine cleavage system P protein (glycine dehydrogenase): gcvP (EAO82_19145); dihydrolipoyl dehydrogenase: lpdA (EAO82_10780); glycine cleavage system T protein (aminomethyltransferase): gcvT (EAO82_19155); glycine cleavage system H protein: gcvH (EAO82_19150).
Demethylmenaquinol <=> Menaquinol. Demethylmenaquinol + S-Adenosyl-L-methionine <=> Menaquinol + S-Adenosyl-L-homocysteine (R09736, EC 2.1.1.163). Catalysed by demethylmenaquinone methyltransferase / 2-methoxy-6-polyprenyl-1,4-benzoquinol methylase: ubiE.
D-Mannose 6-phosphate <=> D-Mannose 1-phosphate (R01818, EC 5.4.2.8). Catalysed by phosphomannomutase: EAO82_15785; phosphomannomutase / phosphoglucomutase: EAO82_02570.
D-Mannose 1-phosphate <=> GDP-mannose. GTP + D-Mannose 1-phosphate <=> Diphosphate + GDP-mannose (R00885, EC 2.7.7.13). Catalysed by mannose-1-phosphate guanylyltransferase: EAO82_04200.
Anthraniloyl-CoA <=> 2-Methylquinolin-4-ol. Anthraniloyl-CoA + 2 Malonyl-CoA <=> 2-Methylquinolin-4-ol + 3 CO2 + 3 CoA (R12049, EC 2.3.1.-). Catalysed by acyl carrier protein: EAO82_09880, EAO82_13935, EAO82_18485, EAO82_18490.
Indoleglycerol phosphate <=> Indole. Indoleglycerol phosphate <=> Indole + D-Glyceraldehyde 3-phosphate (R02340, EC 4.2.1.20). Catalysed by tryptophan synthase alpha chain: EAO82_01915, EAO82_11560; tryptophan synthase beta chain: trpB.
L-Methionine <=> S-Adenosyl-L-methionine. Orthophosphate + Diphosphate + S-Adenosyl-L-methionine <=> ATP + L-Methionine + H2O (R00177, EC 2.5.1.6). Catalysed by S-adenosylmethionine synthetase: EAO82_19445.
Deoxyguanidinoproclavaminic acid <=> Guanidinoproclavaminic acid. Deoxyguanidinoproclavaminic acid + 2-Oxoglutarate + Oxygen <=> Guanidinoproclavaminic acid + Succinate + CO2 (R05466, EC 1.14.11.21). Catalysed by clavaminate synthase: EAO82_00795.
Proclavaminic acid <=> Dihydroclavaminic acid. Proclavaminic acid + Oxygen + 2-Oxoglutarate <=> Dihydroclavaminic acid + CO2 + Succinate + H2O (R05468, EC 1.14.11.21). Catalysed by clavaminate synthase: EAO82_00795.
Dihydroclavaminic acid <=> Clavaminic acid. Dihydroclavaminic acid + Oxygen + 2-Oxoglutarate <=> Clavaminic acid + Succinate + CO2 + H2O (R05469, EC 1.14.11.21). Catalysed by clavaminate synthase: EAO82_00795.
dTDP-4-oxo-6-deoxy-D-glucose <=> dTDP-4-dehydro-beta-L-rhamnose (R06514, EC 5.1.3.13). Catalysed by dTDP-4-dehydrorhamnose 3,5-epimerase: rfbC (EAO82_20320).
dTDP-4-dehydro-beta-L-rhamnose <=> dTDP-L-rhamnose. dTDP-L-rhamnose + NADP+ <=> dTDP-4-dehydro-beta-L-rhamnose + NADPH + H+ (R02777, EC 1.1.1.133). Catalysed by dTDP-4-dehydrorhamnose reductase: EAO82_03725, EAO82_15835.
L-Arogenate <=> L-Phenylalanine. L-Arogenate <=> L-Phenylalanine + H2O + CO2 (R00691, EC 4.2.1.51). Catalysed by chorismate mutase / prephenate dehydratase: pheA.
L-Glutamate + L-Cysteine => gamma-L-Glutamyl-L-cysteine. ATP + L-Glutamate + L-Cysteine <=> ADP + Orthophosphate + gamma-L-Glutamyl-L-cysteine (R00894, EC 6.3.2.2). Catalysed by glutamate---cysteine ligase: EAO82_03070.
L-Histidine => Hercynine. L-Histidine + 3 S-Adenosyl-L-methionine + H+ <=> Hercynine + 3 S-Adenosyl-L-homocysteine (R01169, EC 2.1.1.44). Catalysed by L-histidine Nalpha-methyltransferase: egtD (EAO82_05620).
trans,trans-Farnesyl diphosphate <=> di-trans,poly-cis-Undecaprenyl diphosphate. trans,trans-Farnesyl diphosphate + 8 Isopentenyl diphosphate <=> di-trans,poly-cis-Undecaprenyl diphosphate + 8 Diphosphate (R06447, EC 2.5.1.31). Catalysed by undecaprenyl diphosphate synthase: uppS (EAO82_06530), EAO82_19830.
trans,trans-Farnesyl diphosphate <=> all-trans-Octaprenyl diphosphate. trans,trans-Farnesyl diphosphate + 5 Isopentenyl diphosphate <=> all-trans-Octaprenyl diphosphate + 5 Diphosphate (R09248, EC 2.5.1.90). Catalysed by octaprenyl-diphosphate synthase: EAO82_18035.
Acyl-carrier protein + Malonyl-CoA <=> Malonyl-[acyl-carrier protein]. Malonyl-CoA + Acyl-carrier protein <=> CoA + Malonyl-[acyl-carrier protein] (R01626, EC 2.3.1.39). Catalysed by [acyl-carrier-protein] S-malonyltransferase: fabD (EAO82_13945).
Acetyl-CoA <=> Malonyl-CoA. ATP + Acetyl-CoA + HCO3- <=> ADP + Orthophosphate + Malonyl-CoA (R00742, EC 6.4.1.2). Catalysed by acetyl-CoA carboxylase, biotin carboxylase subunit: accC (EAO82_17335); acetyl-CoA carboxylase carboxyl transferase subunit alpha: accA (EAO82_06590); acetyl-CoA carboxylase carboxyl transferase subunit beta: EAO82_11565; acetyl-CoA carboxylase biotin carboxyl carrier protein: EAO82_17330.
Acetaldehyde <=> Acetate. Acetaldehyde + NAD+ + H2O <=> Acetate + NADH + H+ (R00710, EC 1.2.1.3). Catalysed by aldehyde dehydrogenase (NAD+): EAO82_00345, EAO82_09170, EAO82_13165.
Acetate <=> Acetyl-CoA. ATP + Acetate + CoA <=> AMP + Diphosphate + Acetyl-CoA (R00235, EC 6.2.1.1). Catalysed by acetyl-CoA synthetase: acs (EAO82_04835).
Propanoyl-CoA + Acetyl-CoA <=> 2-Methylacetoacetyl-CoA. Propanoyl-CoA + Acetyl-CoA <=> CoA + 2-Methylacetoacetyl-CoA (R00927, EC 2.3.1.16). Catalysed by acetyl-CoA acyltransferase: EAO82_08010, EAO82_09280, fadA.
Acetaldehyde <=> Acetate. Acetaldehyde + NADP+ + H2O <=> Acetate + NADPH + H+ (R00711, EC 1.2.1.-). Catalysed by aldehyde dehydrogenase: EAO82_12145, EAO82_12590.
Malonyl-CoA <=> Dodecanoyl-[acyl-carrier protein]. Malonyl-CoA + Acetyl-CoA <=> Dodecanoyl-[acyl-carrier protein] (R11671). Catalysed by 3-oxoacyl-[acyl-carrier protein] reductase: EAO82_06825, EAO82_09030, EAO82_09115, EAO82_09250, EAO82_13200, fabG (EAO82_13940), EAO82_14655, fabG (EAO82_18555); enoyl-[acyl-carrier protein] reductase I: EAO82_14590; [acyl-carrier-protein] S-malonyltransferase: fabD.
4-Hydroxybenzoyl-CoA <=> 4-Hydroxybenzoate. 4-Hydroxybenzoyl-CoA + H2O <=> 4-Hydroxybenzoate + CoA (R01301, EC 3.1.2.23). Catalysed by 4-hydroxybenzoyl-CoA thioesterase: ybgC (EAO82_07560).
L-Aspartate <=> Oxaloacetate. L-Aspartate + 2-Oxoglutarate <=> Oxaloacetate + L-Glutamate (R00355, EC 2.6.1.1). Catalysed by aspartate aminotransferase: EAO82_06165.
Oxaloacetate <=> Phosphoenolpyruvate. ATP + Oxaloacetate <=> ADP + Phosphoenolpyruvate + CO2 (R00341, EC 4.1.1.49). Catalysed by phosphoenolpyruvate carboxykinase (ATP): EAO82_18890.
Pyruvate <=> Phosphoenolpyruvate. ATP + Pyruvate + H2O <=> AMP + Phosphoenolpyruvate + Orthophosphate (R00199, EC 2.7.9.2). Catalysed by pyruvate, water dikinase: EAO82_13035.
Pyruvate <=> Phosphoenolpyruvate. ATP + Pyruvate <=> ADP + Phosphoenolpyruvate (R00200, EC 2.7.1.40). Catalysed by pyruvate kinase: pyk (EAO82_16355).
Pyruvate <=> Acetyl-CoA. Pyruvate + CoA + NAD+ <=> Acetyl-CoA + CO2 + NADH + H+ (R00209, EC 1.2.1.104). Catalysed by pyruvate dehydrogenase E1 component: aceE (EAO82_17725); dihydrolipoyl dehydrogenase: lpdA; pyruvate dehydrogenase E2 component (dihydrolipoyllysine-residue acetyltransferase): aceF (EAO82_17730).
4-Coumarate <=> 4-Hydroxystyrene. 4-Coumarate <=> 4-Hydroxystyrene + CO2 (R02952, EC 4.1.1.102). Catalysed by flavin prenyltransferase: EAO82_17265.
Sinapyl alcohol <=> Syringyl lignin (R03919, EC 1.11.1.21). Catalysed by catalase-peroxidase: katG (EAO82_05895), katG (EAO82_13520).
L-Tyrosine <=> 3-(4-Hydroxyphenyl)pyruvate. L-Tyrosine + 2-Oxoglutarate <=> 3-(4-Hydroxyphenyl)pyruvate + L-Glutamate (R00734, EC 2.6.1.1, 2.6.1.57, 2.6.1.9). Catalysed by aspartate aminotransferase: EAO82_06165; histidinol-phosphate aminotransferase: EAO82_05730, EAO82_08535; aromatic-amino-acid transaminase: EAO82_11855.
Coniferyl alcohol <=> Guaiacyl lignin (R02596, EC 1.11.1.21). Catalysed by catalase-peroxidase: katG.
4-Coumaryl alcohol <=> p-Hydroxyphenyl lignin (R04007, EC 1.11.1.21). Catalysed by catalase-peroxidase: katG.
Dimethylallyl diphosphate <=> tRNA containing 6-isopentenyladenosine. Dimethylallyl diphosphate + tRNA adenine <=> Diphosphate + tRNA containing 6-isopentenyladenosine (R01122, EC 2.5.1.75). Catalysed by tRNA dimethylallyltransferase: miaA (EAO82_17455).
Dimethylallyl diphosphate <=> 1-Hydroxy-2-methyl-2-butenyl 4-diphosphate. Dimethylallyl diphosphate + 2 Oxidized ferredoxin + H2O <=> 1-Hydroxy-2-methyl-2-butenyl 4-diphosphate + 2 Reduced ferredoxin + 2 H+ (R08210, EC 1.17.7.4). Catalysed by 4-hydroxy-3-methylbut-2-en-1-yl diphosphate reductase: EAO82_17970.
Menaquinone <=> Menaquinol. Menaquinone + H+ + NADH <=> Menaquinol + NAD+ (R02964, EC 1.6.5.2). Catalysed by NAD(P)H dehydrogenase (quinone): EAO82_01510, EAO82_07470, EAO82_12905.
Phylloquinol <=> Phylloquinone. Phylloquinone + NADH + H+ <=> Phylloquinol + NAD+ (R03816, EC 1.6.5.2). Catalysed by NAD(P)H dehydrogenase (quinone): EAO82_01510, EAO82_07470, EAO82_12905.
L-Valine <=> 3-Methyl-2-oxobutanoic acid. L-Valine + Pyruvate <=> 3-Methyl-2-oxobutanoic acid + L-Alanine (R01215, EC 2.6.1.66). Catalysed by alanine-synthesizing transaminase: EAO82_10440.
L-Valine <=> 3-Methyl-2-oxobutanoic acid. L-Valine + H2O + NAD+ <=> 3-Methyl-2-oxobutanoic acid + Ammonia + NADH + H+ (R01434, EC 1.4.1.9). Catalysed by leucine dehydrogenase: EAO82_18830.
L-Isoleucine <=> (S)-3-Methyl-2-oxopentanoic acid. L-Isoleucine + NAD+ + H2O <=> (S)-3-Methyl-2-oxopentanoic acid + Ammonia + NADH + H+ (R02196, EC 1.4.1.9). Catalysed by leucine dehydrogenase: EAO82_18830.
2-Oxoglutarate <=> Succinyl-CoA. 2-Oxoglutarate + CoA + NAD+ <=> Succinyl-CoA + CO2 + NADH + H+ (R08549, EC 1.2.1.105). Catalysed by 2-oxoglutarate dehydrogenase E1 component: EAO82_10770; dihydrolipoyl dehydrogenase: lpdA; 2-oxoglutarate dehydrogenase E2 component (dihydrolipoamide succinyltransferase): odhB (EAO82_10775).
L-Glutamate <=> 2-Oxoglutarate. 2 L-Glutamate + NADP+ <=> L-Glutamine + 2-Oxoglutarate + NADPH + H+ (R00114, EC 1.4.1.13). Catalysed by glutamate synthase (NADPH) large chain: EAO82_20130; glutamate synthase (NADPH) small chain: EAO82_20125.
L-Glutamate <=> L-Glutamyl 5-phosphate. ATP + L-Glutamate <=> ADP + L-Glutamyl 5-phosphate (R00239, EC 2.7.2.11). Catalysed by glutamate 5-kinase: EAO82_18015.
L-Glutamate <=> N-Acetyl-L-glutamate. Acetyl-CoA + L-Glutamate <=> CoA + N-Acetyl-L-glutamate (R00259, EC 2.3.1.1). Catalysed by glutamate N-acetyltransferase / amino-acid N-acetyltransferase: argJ (EAO82_18105); amino-acid N-acetyltransferase: EAO82_19005.
N-Acetyl-L-glutamate <=> N-Acetyl-L-glutamate 5-phosphate. ATP + N-Acetyl-L-glutamate <=> ADP + N-Acetyl-L-glutamate 5-phosphate (R02649, EC 2.7.2.8). Catalysed by acetylglutamate kinase: argB (EAO82_02565).
L-Glutamate + L-Aspartate 4-semialdehyde <=> 2-Oxoglutarate + L-2,4-Diaminobutanoate (R06977, EC 2.6.1.76). Catalysed by diaminobutyrate-2-oxoglutarate transaminase: ectB (EAO82_16620).
Uroporphyrinogen I <=> Coproporphyrinogen I. Uroporphyrinogen I <=> Coproporphyrinogen I + 4 CO2 (R04972, EC 4.1.1.37). Catalysed by uroporphyrinogen decarboxylase: EAO82_20120.
Heme <=> Heme O. Heme + H2O + trans,trans-Farnesyl diphosphate <=> Heme O + Diphosphate (R07411, EC 2.5.1.141). Catalysed by heme o synthase: EAO82_01080.
Heme O <=> Heme A. Heme O + H2O + 2 Acceptor <=> Heme A + 2 Reduced acceptor (R07412, EC 1.17.99.9). Catalysed by heme a synthase: EAO82_01075.
3-Phospho-D-glycerate <=> 3-Phospho-D-glyceroyl phosphate. ATP + 3-Phospho-D-glycerate <=> ADP + 3-Phospho-D-glyceroyl phosphate (R01512, EC 2.7.2.3). Catalysed by phosphoglycerate kinase: pgk (EAO82_19425).
3-Phospho-D-glycerate <=> 3-Phosphonooxypyruvate. 3-Phospho-D-glycerate + NAD+ <=> 3-Phosphonooxypyruvate + NADH + H+ (R01513, EC 1.1.1.95). Catalysed by D-3-phosphoglycerate dehydrogenase / 2-oxoglutarate reductase: EAO82_19240.
L-Serine <=> Pyruvate. L-Serine <=> Pyruvate + Ammonia (R00220, EC 4.3.1.17, 4.3.1.19). Catalysed by L-serine dehydratase: EAO82_14340; threonine dehydratase: EAO82_00850, ilvA (EAO82_19215), ilvA (EAO82_20065).
L-Serine <=> O-Phospho-L-serine. O-Phospho-L-serine + H2O <=> L-Serine + Orthophosphate (R00582, EC 3.1.3.3). Catalysed by phosphoserine phosphatase: serB (EAO82_17545); phosphoserine / homoserine phosphotransferase: thrH.
O-Phospho-L-serine <=> 3-Phosphonooxypyruvate. O-Phospho-L-serine + 2-Oxoglutarate <=> 3-Phosphonooxypyruvate + L-Glutamate (R04173, EC 2.6.1.52). Catalysed by phosphoserine aminotransferase: serC (EAO82_08525).
L-Cystathionine <=> L-Homocysteine. L-Cystathionine + H2O <=> L-Homocysteine + Ammonia + Pyruvate (R01286, EC 4.4.1.13). Catalysed by cysteine-S-conjugate beta-lyase: EAO82_11290.
L-Homocysteine <=> L-Methionine. 5-Methyltetrahydrofolate + L-Homocysteine <=> Tetrahydrofolate + L-Methionine (R00946, EC 2.1.1.13). Catalysed by 5-methyltetrahydrofolate--homocysteine methyltransferase: EAO82_14220.
2-(2'-Methylthio)ethylmalic acid <=> 3-(2'-Methylthio)ethylmalic acid (R08620, EC 4.2.1.170). Catalysed by 3-isopropylmalate/(R)-2-methylmalate dehydratase large subunit: leuC.
2-Oxo-5-methylthiopentanoic acid <=> Homomethionine. 2-Oxo-5-methylthiopentanoic acid + L-Amino acid <=> Homomethionine + 2-Oxo acid (R08622, EC 2.6.1.-). Catalysed by branched-chain amino acid aminotransferase: EAO82_17715.
L-Homocysteine <=> L-Methionine. 5-Methyltetrahydropteroyltri-L-glutamate + L-Homocysteine <=> Tetrahydropteroyltri-L-glutamate + L-Methionine (R04405, EC 2.1.1.14). Catalysed by 5-methyltetrahydropteroyltriglutamate--homocysteine methyltransferase: EAO82_10380.
D-Glycerate <=> 2-Phospho-D-glycerate. D-Glycerate + ATP <=> 2-Phospho-D-glycerate + ADP (R08572, EC 2.7.1.165). Catalysed by glycerate 2-kinase: EAO82_02285.
2-Phospho-D-glycerate <=> Phosphoenolpyruvate. 2-Phospho-D-glycerate <=> Phosphoenolpyruvate + H2O (R00658, EC 4.2.1.11). Catalysed by enolase 1/2/3: EAO82_06610.
2-Phospho-D-glycerate <=> 3-Phospho-D-glycerate (R01518, EC 5.4.2.12). Catalysed by 2,3-bisphosphoglycerate-independent phosphoglycerate mutase: EAO82_20650.
Ammonia <=> Carbamoyl phosphate. ATP + Ammonia + HCO3- <=> ADP + Carbamoyl phosphate + H2O (R00150, EC 2.7.2.2). Catalysed by carbamate kinase: arcC (EAO82_06225).
Ammonia <=> L-Glutamine. L-Glutamine + H2O <=> L-Glutamate + Ammonia (R00256, EC 6.3.5.5). Catalysed by carbamoyl-phosphate synthase large subunit: EAO82_04425; carbamoyl-phosphate synthase small subunit: EAO82_04420.
L-Proline <=> (S)-1-Pyrroline-5-carboxylate. L-Proline + NAD+ <=> (S)-1-Pyrroline-5-carboxylate + NADH + H+ (R01248, EC 1.5.1.2). Catalysed by pyrroline-5-carboxylate reductase: EAO82_02955.
L-Proline <=> (S)-1-Pyrroline-5-carboxylate. L-Proline + NADP+ <=> (S)-1-Pyrroline-5-carboxylate + NADPH + H+ (R01251, EC 1.5.1.2). Catalysed by pyrroline-5-carboxylate reductase: EAO82_02955.
L-Proline <=> (S)-1-Pyrroline-5-carboxylate. L-Proline + Quinone <=> (S)-1-Pyrroline-5-carboxylate + Hydroquinone (R01253, EC 1.5.5.2). Catalysed by RHH-type transcriptional regulator, proline utilization regulon repressor / proline dehydrogenase / delta 1-pyrroline-5-carboxylate dehydrogenase: putA (EAO82_11690).
ATP + Glycerol <=> ADP + sn-Glycerol 3-phosphate (R00847, EC 2.7.1.30). Catalysed by glycerol kinase: glpK (EAO82_09510).
Links D-Glyceraldehyde and D-Glycerate. D-Glyceraldehyde + NAD+ + H2O <=> D-Glycerate + NADH + H+ (R01752, EC 1.2.1.3). Catalysed by aldehyde dehydrogenase (NAD+): EAO82_00345, EAO82_09170, EAO82_13165.
Links Triacylglycerol and 1,2-Diacyl-sn-glycerol. Triacylglycerol + H2O <=> 1,2-Diacyl-sn-glycerol + Fatty acid (R02250, EC 3.1.1.3). Catalysed by triacylglycerol lipase: EAO82_00025, EAO82_20900.
CDP-diacylglycerol <=> Phosphatidylserine. CDP-diacylglycerol + L-Serine <=> CMP + Phosphatidylserine (R01800, EC 2.7.8.8). Catalysed by CDP-diacylglycerol---serine O-phosphatidyltransferase: pssA (EAO82_04965).
Phosphatidylserine <=> Phosphatidylethanolamine. Phosphatidylserine <=> Phosphatidylethanolamine + CO2 (R02055, EC 4.1.1.65). Catalysed by phosphatidylserine decarboxylase: psd (EAO82_17515).
Phosphatidate <=> CDP-diacylglycerol. CTP + Phosphatidate <=> Diphosphate + CDP-diacylglycerol (R01799, EC 2.7.7.41). Catalysed by phosphatidate cytidylyltransferase: EAO82_06535, EAO82_10090.
